One subsystem of Path2Models BMID000000141888, a genome-scale metabolic model of Acidimicrobium ferrooxidans (strain DSM 10331 / JCM 15462 / NBRC 103882 / ICP): 4 reactions and 2 genes.
The model assigns no subsystems; reactions are grouped by the KEGG pathway of their KEGG reaction, so a group may be only a fragment of its pathway. Arrows are two-way because the pipeline did not curate directions.

- 2 5'-deoxyadenosine + 2 L-methionine zwitterion + Lipoyl-[acp] <-> 2 S-adenosyl-L-methionine + 2 a sulfur acceptor + octanoyl-[acyl-carrier protein] in the intracellular. octanoyl-[acp]:sulfur sulfurtransferase (EC 2.8.1.8), encoded by Afer_0719.
- 2 5'-deoxyadenosine + 2 L-methionine zwitterion + a [lipoyl-carrier protein] N6-lipoyl-L-lysine <-> 2 S-adenosyl-L-methionine + Protein N6-(octanoyl)lysine + 2 a sulfur acceptor in the intracellular. protein N6-(octanoyl)lysine:sulfur sulfurtransferase (EC 2.8.1.8), encoded by Afer_0719.
- AMP + a [lipoyl-carrier protein] N6-lipoyl-L-lysine <-> lipoyl-AMP(1-) + apoprotein in the intracellular. R07771 (EC 2.7.7.63), encoded by Afer_1254.
- H(+) + lipoate + ATP <-> diphosphate(3-) + lipoyl-AMP(1-) in the intracellular. ATP:lipoate adenylyltransferase (EC 2.7.7.63), encoded by Afer_1254.

Subsystem: Lipoic acid metabolism